A KEGG organism pathway
Organism: Cutibacterium acnes subsp. defendens ATCC 11828 (Prokaryotes > Bacteria > Actinomycetota > Cutibacterium)
Derived from the reference map by orthology, which does not show that the pathway is active here.
Only part of this genome's gene assignments is listed here.

Reaction sequence 1:
Step 1: Pimeloyl-[acyl-carrier protein] => 8-Amino-7-oxononanoate. Pimeloyl-[acyl-carrier protein] + L-Alanine <=> 8-Amino-7-oxononanoate + Acyl-carrier protein + CO2 (R10124, EC 2.3.1.47). Catalysed by 8-amino-7-oxononanoate synthase: TIIST44_02135.
Step 2: New starting compound: Pimeloyl-CoA => 8-Amino-7-oxononanoate. Pimeloyl-CoA + L-Alanine <=> 8-Amino-7-oxononanoate + CoA + CO2 (R03210, EC 2.3.1.47). Catalysed by 8-amino-7-oxononanoate synthase: TIIST44_02135.
Step 3: 8-Amino-7-oxononanoate => 7,8-Diaminononanoate. S-Adenosyl-L-methionine + 8-Amino-7-oxononanoate <=> S-Adenosyl-4-methylthio-2-oxobutanoate + 7,8-Diaminononanoate (R03231, EC 2.6.1.62). Catalysed by adenosylmethionine---8-amino-7-oxononanoate aminotransferase: TIIST44_09805.
Step 4: 7,8-Diaminononanoate => Dethiobiotin. ATP + 7,8-Diaminononanoate + CO2 <=> ADP + Orthophosphate + Dethiobiotin (R03182, EC 6.3.3.3). Catalysed by dethiobiotin synthetase: TIIST44_09800.
Step 5: Dethiobiotin => Biotin. Dethiobiotin + Sulfur donor + 2 S-Adenosyl-L-methionine + 2 e- + 2 H+ <=> Biotin + 2 L-Methionine + 2 5'-Deoxyadenosine (R01078, EC 2.8.1.6). Catalysed by biotin synthase: TIIST44_00020.

Further reactions:
  Malonyl-[acp] methyl ester => 3-Ketoglutaryl-[acp] methyl ester. Malonyl-[acp] methyl ester + Malonyl-[acyl-carrier protein] <=> 3-Ketoglutaryl-[acp] methyl ester + CO2 + Acyl-carrier protein (R10115, EC 2.3.1.179). Catalysed by 3-oxoacyl-[acyl-carrier-protein] synthase II: TIIST44_09735.
  3-Ketoglutaryl-[acp] methyl ester => 3-Hydroxyglutaryl-[acp] methyl ester. 3-Ketoglutaryl-[acp] methyl ester + NADPH + H+ <=> 3-Hydroxyglutaryl-[acp] methyl ester + NADP+ (R10116, EC 1.1.1.100). Catalysed by 3-oxoacyl-[acyl-carrier protein] reductase: TIIST44_01885.
  Glutaryl-[acp] methyl ester => 3-Ketopimeloyl-[acp] methyl ester. Glutaryl-[acp] methyl ester + Malonyl-[acyl-carrier protein] <=> 3-Ketopimeloyl-[acp] methyl ester + CO2 + Acyl-carrier protein (R10119, EC 2.3.1.179). Catalysed by 3-oxoacyl-[acyl-carrier-protein] synthase II: TIIST44_09735.
  3-Ketopimeloyl-[acp] methyl ester => 3-Hydroxypimeloyl-[acp] methyl ester. 3-Ketopimeloyl-[acp] methyl ester + NADPH + H+ <=> 3-Hydroxypimeloyl-[acp] methyl ester + NADP+ (R10120, EC 1.1.1.100). Catalysed by 3-oxoacyl-[acyl-carrier protein] reductase: TIIST44_01885.
  8-Amino-7-(carboxyamino)nonanoate => Dethiobiotin. 8-Amino-7-(carboxyamino)nonanoate + ATP <=> Dethiobiotin + ADP + Orthophosphate (R12934, EC 6.3.3.3). Catalysed by dethiobiotin synthetase: TIIST44_09800.
  Biotin => Biotinyl-5'-AMP. ATP + Biotin <=> Diphosphate + Biotinyl-5'-AMP (R01074, EC 6.3.4.15). Catalysed by BirA family transcriptional regulator, biotin operon repressor / biotin---[acetyl-CoA-carboxylase] ligase: TIIST44_01345.
  Biotinyl-5'-AMP => Holo-[carboxylase]. Biotinyl-5'-AMP + Apo-[carboxylase] <=> AMP + Holo-[carboxylase] (R05145, EC 6.3.4.15). Catalysed by BirA family transcriptional regulator, biotin operon repressor / biotin---[acetyl-CoA-carboxylase] ligase: TIIST44_01345.

The pathway described above: Biotin metabolism - Cutibacterium acnes subsp. defendens ATCC 11828
KEGG pathway pad00780
Class: Metabolism > Metabolism of cofactors and vitamins

Biotin (vitamin H or vitamin B7) is the essential cofactor of biotin-dependent carboxylases, such as pyruvate carboxylase and acetyl-CoA carboxylase. Mammals cannot synthesize biotin, while in bacteria, fungi, and plants it is synthesized from pimelate thioester through different pathways. In E. coli and many organisms, pimelate thioester is derived from malonyl-ACP. The pathway starts with the methylation to malonyl-ACP methyl ester, followed by the fatty acid chain elongation cycle to form pimeloyl-ACP methyl ester, which is then demethylated to form pimeloyl-ACP. Pimeloyl-ACP is converted to biotin through the final four steps in the biotin bicyclic ring assembly, which are conserved among biotin-producing organisms. In B. subtilis, biotin is derived from pimeloyl-ACP formed by oxidative cleavage of long-chain acyl-ACPs. Some bacteria synthesize biotin from pimeloyl-CoA derived from pimelate. Biotin is covalently attached to biotin-dependent carboxylase by biotin protein ligase, also known as holocarboxylase synthase in mammals, to form an active holocarboxylase. After degradation of the biotinylated carboxylase into biocytin, it is further degraded by biotinidase to release free biotin, which is recycled in holocarboxylase synthesis. Biotin is catabolized by beta-oxidation of the valeric acid side chain or oxidation of sulfur in the heterocyclic ring.

Modules complete in this genome:
  Biotin biosynthesis, pimeloyl-ACP/CoA => biotin (M00123)
  Biotin biosynthesis, BioW pathway, pimelate => pimeloyl-CoA => biotin (M00577)
